Oxidative Phosphorylation in an organism or community that the file does not name
Subsystem of lane122s000601_bin.6.o (franciscozorrilla/soil_auxo), a genome-scale metabolic model of an organism or community that the file does not name. It holds 16 reactions and 11 genes.
The model file names no subsystems; reactions are grouped by the subsystem or pathway that their identifiers have in BiGG, VMH, KEGG or MetaCyc, so a group may be only a fragment of its pathway.

- Glycerol 3-phosphate + Ubiquinone-8 => Dihydroxyacetone phosphate + Ubiquinol-8 in the cytosol. Glycerol-3-phosphate dehydrogenase (ubiquinone-8), encoded by k141_127272_flag_1_multi_1_0000_len_1629_1. Rhea 28751, 28752; MetaNetX MNXR99880.
- D-Glucose [periplasm] + H2O [periplasm] + Ubiquinone-8 [cytosol] => D-Gluconate [periplasm] + H+ [periplasm] + Ubiquinol-8 [cytosol]. Glucose dehydrogenase (ubiquinone-8 as acceptor) (periplasm), encoded by k141_605784_flag_1_multi_2_0000_len_1751_2. MetaNetX MNXR100177.
- L-Lactate + Ubiquinone-8 => Pyruvate + Ubiquinol-8 in the cytosol. L-Lactate dehydrogenase (ubiquinone) (EC 1.1.2.3), encoded by k141_316171_flag_1_multi_4_0000_len_5613_3. MetaNetX MNXR101273.
- NAD+ + NADPH => NADH + NADP+ in the cytosol. NAD transhydrogenase (EC 1.6.1.1, 1.6.1.2, 1.6.1.3), encoded by k141_112531_flag_1_multi_3_0000_len_1816_2. Rhea 11692, 11693; KEGG R00112; MetaNetX MNXR101898.
- 2 H+ [cytosol] + Nitrate [cytosol] + Ubiquinol-8 [cytosol] => H2O [cytosol] + 2 H+ [extracellular space] + Nitrite [cytosol] + Ubiquinone-8 [cytosol]. Nitrate reductase (Ubiquinol-8), no gene assigned. Rhea 29147, 29148; MetaNetX MNXR101986.
- 5 H+ + 3 NADH + Nitrite => 2 H2O + 3 NAD+ + Ammonium in the cytosol. Nitrite Reductase (NADH) (EC 1.7.1.15, 1.7.1.4), encoded by k141_24298_flag_1_multi_3_0000_len_1727_1. Rhea 24628, 24629; KEGG R00787; MetaNetX MNXR102062.
- ATP + Phosphate => ADP + Diphosphate in the cytosol. Polyphosphate kinase, encoded by k141_596740_flag_1_multi_3_0000_len_1947_1.
- ATP + Diphosphate => ADP + Inorganic triphosphate in the cytosol. Polyphosphate kinase, encoded by k141_596740_flag_1_multi_3_0000_len_1947_1.
- 2 O2 + Ubiquinol-8 => 2 H+ + 2 Superoxide anion + Ubiquinone-8 in the cytosol. Quinol monooxygenase (Ubiquinol-8), no gene assigned. Rhea 29175, 29176; MetaNetX MNXR103392.
- 2 H+ [periplasm] + NADH [cytosol] + NADP+ [cytosol] => 2 H+ [cytosol] + NAD+ [cytosol] + NADPH [cytosol]. NAD(P) transhydrogenase (periplasm) (EC 1.6.1.1), encoded by k141_112531_flag_1_multi_3_0000_len_1816_2. MetaNetX MNXR104805.
- H+ + NADPH + Oxidized thioredoxin => NADP+ + Reduced thioredoxin in the cytosol. Thioredoxin reductase (NADPH) (EC 1.6.4.5, 1.8.1.9), encoded by k141_17571_flag_0_multi_2_9953_len_5196_6 or k141_566041_flag_1_multi_3_0000_len_5222_5 or (k141_17571_flag_0_multi_2_9953_len_5196_6 and k141_499106_flag_1_multi_3_0000_len_7172_4) or (k141_17571_flag_0_multi_2_9953_len_5196_6 and k141_566041_flag_1_multi_3_0000_len_5222_5). KEGG R02016; MetaNetX MNXR104766.
- 2 H+ [cytosol] + Menaquinol 8 [cytosol] + 0.5 O2 [cytosol] => H2O [cytosol] + 2 H+ [periplasm] + Menaquinone 8 [cytosol]. Cytochrome oxidase bd (menaquinol-8: 2 protons) (periplasm), encoded by k141_51617_flag_1_multi_3_0000_len_7175_9. MetaNetX MNXR97032.
- Glycerol 3-phosphate + Menaquinone 8 => Dihydroxyacetone phosphate + Menaquinol 8 in the cytosol. Glycerol-3-phosphate dehydrogenase (menaquinone-8), encoded by k141_127272_flag_1_multi_1_0000_len_1629_1. Rhea 29223, 29224; MetaNetX MNXR99881.
- L-Lactate + Menaquinone 8 => Menaquinol 8 + Pyruvate in the cytosol. L-Lactate dehydrogenase (menaquinone) (EC 1.1.2.3), encoded by k141_316171_flag_1_multi_4_0000_len_5613_3. MetaNetX MNXR101275.
- H+ + Menaquinone 8 + NADH => Menaquinol 8 + NAD+ in the cytosol. NADH dehydrogenase (menaquinone-8 & 0 protons), encoded by k141_139227_flag_1_multi_4_0000_len_10383_3. Rhea 29243, 29244; MetaNetX MNXR101863.
- H+ + Menaquinone 8 + NADPH => Menaquinol 8 + NADP+ in the cytosol. NADPH Quinone Reductase (Menaquinone-8), encoded by k141_139227_flag_1_multi_4_0000_len_10383_3. Rhea 29115, 29116; MetaNetX MNXR101892.

Genes: k141_51617_flag_1_multi_3_0000_len_7175_9, k141_127272_flag_1_multi_1_0000_len_1629_1, k141_605784_flag_1_multi_2_0000_len_1751_2, k141_316171_flag_1_multi_4_0000_len_5613_3, k141_139227_flag_1_multi_4_0000_len_10383_3, k141_112531_flag_1_multi_3_0000_len_1816_2, k141_24298_flag_1_multi_3_0000_len_1727_1, k141_596740_flag_1_multi_3_0000_len_1947_1, k141_17571_flag_0_multi_2_9953_len_5196_6, k141_566041_flag_1_multi_3_0000_len_5222_5, k141_499106_flag_1_multi_3_0000_len_7172_4